Ruminococcus_sp_5_1_39BFAA (ChildrenGutMicrobialGEMs): Vitamin B6 metabolism
Organism: Ruminococcus sp. 5
7 reactions.

- ATP + Pyridoxal <-> ADP + Pyridoxal phosphate in the cytosol. ATP:pyridoxal 5'-phosphotransferase (EC 2.7.1.35), no gene assigned.
- ATP + PM <-> ADP + Pyridoxamine phosphate in the cytosol. ATP:pyridoxal 5'-phosphotransferase (EC 2.7.1.35), no gene assigned.
- ATP + Pyridoxol <-> ADP + Pyridoxine phosphate in the cytosol. ATP:pyridoxal 5'-phosphotransferase (EC 2.7.1.-), no gene assigned.
- H2O + 4-(Phosphonooxy)-threonine -> H+ + Phosphate + 4-Hydroxy-L-threonine in the cytosol. O-Phospho-4-hydroxy-L-threonine phospho-lyase (adding water) (EC 4.2.3.1), no gene assigned.
- H2O + NAD + D-Erythrose4-phosphate -> 2 H+ + NADH + 4-Phosphoerythronate in the cytosol. D-erythrose 4-phosphate:NAD+ oxidoreductase (EC 1.2.1.72), no gene assigned.
- 2-Oxoglutarate + 4-(Phosphonooxy)-threonine <-> L-Glutamate + 2-Oxo-3-hydroxy-4-phosphobutanoate in the cytosol. O-Phospho-4-hydroxy-L-threonine:2-oxoglutarate aminotransferase (EC 2.6.1.52), no gene assigned.
- H+ + 2-Amino-3-oxo-4-phosphonooxybutyrate -> CO2 + 3-Amino-2-oxopropyl phosphate in the cytosol. rxn05116, encoded by unknown gene.